Chlamydomonas_reinhardtii_SEED_model (FarukEfe/McMasterU-iGEM-2025-Modelling): Riboflavin metabolism
Organism: Chlamydomonas reinhardtii
15 reactions and 8 genes.
The model file names no subsystems; reactions are grouped by the subsystem or pathway that their identifiers have in BiGG, VMH, KEGG or MetaCyc, so a group may be only a fragment of its pathway.

1. FAD nucleotidohydrolase (rxn00121_c0), EC 3.6.1.18, 3.6.1.9
   H2O + FAD -> AMP + FMN + 2 H+  (cytosol_0)
   Genes: Cre06.g285200.t1.1

2. ATP:FMN adenylyltransferase (rxn00122_c0), EC 2.7.7.2
   ATP + FMN <-> PPi + FAD  (cytosol_0)
   Genes: Cre13.g592500.t1.1

3. Riboflavin-5-phosphate phosphohydrolase (acid optimum) (rxn00391_c0), EC 3.1.3.-, 3.1.3.102, 3.1.3.2
   H2O + FMN <-> Phosphate + Riboflavin  (cytosol_0)
   Genes: Cre13.g563200.t1.1

4. ATP:riboflavin 5'-phosphotransferase (rxn00392_c0), EC 2.7.1.26
   ATP + Riboflavin -> ADP + FMN + H+  (cytosol_0)
   Genes: Cre06.g311600.t1.2

5. FAD nucleotidohydrolase (rxn00121_d0), EC 3.6.1.18, 3.6.1.9
   H2O + FAD -> AMP + FMN + 2 H+  (stroma_0)
   Genes: Cre06.g285200.t1.1

6. ATP:FMN adenylyltransferase (rxn00122_d0), EC 2.7.7.2
   ATP + FMN <-> PPi + FAD  (stroma_0)
   Genes: unknown gene

7. Riboflavin-5-phosphate phosphohydrolase (acid optimum) (rxn00391_d0), EC 3.1.3.-, 3.1.3.102, 3.1.3.2
   H2O + FMN <-> Phosphate + Riboflavin  (stroma_0)
   Genes: Cre13.g563200.t1.1

8. ATP:riboflavin 5'-phosphotransferase (rxn00392_d0), EC 2.7.1.26
   ATP + Riboflavin -> ADP + FMN + H+  (stroma_0)
   Genes: Cre06.g311600.t1.2

9. GTP 7 8 8 9 dihydrolase diphosphate forming d0 (rxn00300_d0), EC 3.5.4.25
   3 H2O + GTP -> PPi + Formate + 3 H+ + 2,5-Diamino-6-(5'-phosphoribosylamino)-4-pyrimidineone  (stroma_0)
   Genes: Cre14.g620350.t1.2

10. 2 5 Diamino 6 hydroxy 4 5 phosphoribosylamino pyrimidine 2 aminohydrolase d0 (rxn02475_d0), EC 3.5.4.26
   H2O + H+ + 2,5-Diamino-6-(5'-phosphoribosylamino)-4-pyrimidineone -> NH3 + 5-Amino-6--5-phosphoribosylaminouracil  (stroma_0)
   Genes: Cre12.g555951.t1.1 or Cre17.g728950.t1.1

11. 5-amino-6-(5-phosphoribitylamino)uracil:NADP+ 1'-oxidoreductase (rxn02474_d0), EC 1.1.1.193
   NADP + 5-Amino-6--5-phosphoribitylaminouracil <-> NADPH + H+ + 5-Amino-6--5-phosphoribosylaminouracil  (stroma_0)
   Genes: Cre12.g555951.t1.1 or Cre17.g728950.t1.1

12. pyrimidine phosphatase (rxn05039_d0), EC 3.1.3.-, 3.1.3.104
   H2O + 5-Amino-6--5-phosphoribitylaminouracil <-> Phosphate + 4--1-D-Ribitylamino-5-aminouracil  (stroma_0)
   Genes: unknown gene

13. 5 amino 6 D ribitylaminouracil butanedionetransferase d0 (rxn03080_d0), EC 2.5.1.78
   4--1-D-Ribitylamino-5-aminouracil + 3-4-dihydroxy-2-butanone4-phosphate <-> 2 H2O + Phosphate + H+ + 6-7-Dimethyl-8--1-D-ribityllumazine  (stroma_0)
   Genes: Cre02.g088850.t1.2

14. 6 7 Dimethyl 8 1 D ribityllumazine 6 7 dimethyl 8 1 D ribityllumazine 2 3 butanediyltransferase d0 (rxn00048_d0), EC 2.5.1.9
   H+ + 2 6-7-Dimethyl-8--1-D-ribityllumazine -> Riboflavin + 4--1-D-Ribitylamino-5-aminouracil  (stroma_0)
   Genes: unknown gene

15. D ribulose 5 phosphate formate lyase L 3 4 dihydroxybutan 2 one 4 phosphate forming d0 (rxn05040_d0), EC 4.1.99.12
   D-Ribulose5-phosphate -> Formate + H+ + 3-4-dihydroxy-2-butanone4-phosphate  (stroma_0)
   Genes: Cre14.g620350.t1.2

Genes: Cre06.g285200.t1.1, Cre13.g592500.t1.1, Cre14.g620350.t1.2, Cre13.g563200.t1.1, Cre06.g311600.t1.2, Cre12.g555951.t1.1, Cre17.g728950.t1.1, Cre02.g088850.t1.2